One subsystem of Path2Models BMID000000141446, a genome-scale metabolic model of Yersinia pseudotuberculosis serotype O:1b (strain IP 31758): 29 reactions and 32 genes.
The model assigns no subsystems; reactions are grouped by the KEGG pathway of their KEGG reaction, so a group may be only a fragment of its pathway. Arrows are two-way because the pipeline did not curate directions.

1. L-aspartate:oxygen oxidoreductase, EC 1.4.3.16
   H(+) + hydrogen peroxide + Iminoaspartate <-> dioxygen + L-aspartate(1-)  (intracellular)
   Genes: YpsIP31758_1128 or MetaCyc_GH71_1159_MONOMER

2. L-aspartate:NADP+ oxidoreductase (deaminating), EC 1.4.1.21
   H(+) + H(+) + Iminoaspartate + NADPH <-> L-aspartate(1-) + NADP(+)  (intracellular)
   Genes: YpsIP31758_1128

3. L-aspartate:NAD+ oxidoreductase (deaminating), EC 1.4.1.21
   H(+) + H(+) + NADH(2-) + Iminoaspartate <-> L-aspartate(1-) + NAD(+)  (intracellular)
   Genes: YpsIP31758_1128

4. Deamido-NAD+:L-glutamine amido-ligase (AMP-forming), EC 6.3.1.5, 6.3.5.1
   H2O + ATP + deamido-NAD(2-) + L-glutamine zwitterion <-> H(+) + diphosphate(3-) + AMP + NAD(+) + L-glutamate  (intracellular)
   Genes: YpsIP31758_1154 or MetaCyc_GH71_1186_MONOMER

5. NAD+ phosphohydrolase, EC 3.6.1.22, 3.6.1.9, 6.5.1.2
   H2O + NAD(+) <-> 2 H(+) + AMP + beta-nicotinamide D-ribonucleotide  (intracellular)
   Genes: YpsIP31758_3851 or MetaCyc_GH71_3950_MONOMER

6. ATP:nicotinamide-nucleotide adenylyltransferase, EC 2.7.7.1, 2.7.7.18
   H(+) + ATP + beta-nicotinamide D-ribonucleotide <-> diphosphate(3-) + NAD(+)  (intracellular)
   Genes: YpsIP31758_2929 or MetaCyc_GH71_3577_MONOMER

7. ATP:NAD+ 2'-phosphotransferase, EC 2.7.1.23
   H(+) + NADP(+) + ADP <-> ATP + NAD(+)  (intracellular)
   Genes: YpsIP31758_2888 or YpsIP31758_0137 or YpsIP31758_1830 or YpsIP31758_1831 or MetaCyc_GH71_2959_MONOMER

8. NADPH:NAD+ oxidoreductase, EC 1.6.1.1, 1.6.1.2
   NADPH + NAD(+) <-> NADH(2-) + NADP(+)  (intracellular)
   Genes: YpsIP31758_0137 or YpsIP31758_1830 or YpsIP31758_1831 or YpsIP31758_2888 or MetaCyc_GH71_141_MONOMER or MetaCyc_GH71_1875_MONOMER or MetaCyc_GH71_1876_MONOMER

9. 6-hydroxy-3-succinoylpyridine hydrolase, EC 1.14.13.163, 3.7.1.-
   2 H(+) + 2 NADH(2-) + dioxygen + 4-(6-hydroxypyridin-3-yl)-4-oxobutanoate <-> 4-oxobutanoate + H2O + 2 NAD(+) + pyridine-2,5-diol  (intracellular)

10. 2,5-dihydroxypyridine:oxygen 5,6-oxidoreductase, EC 1.13.11.9
   H(+) + N-formylmaleamate <-> dioxygen + pyridine-2,5-diol  (intracellular)

11. deamido-NAD+:ammonia ligase (AMP-forming), EC 6.3.1.5, 6.3.5.1
   H(+) + diphosphate(3-) + AMP + NAD(+) <-> NH4(+) + ATP + deamido-NAD(2-)  (intracellular)
   Genes: YpsIP31758_1154 or MetaCyc_GH71_1186_MONOMER

12. Deamino-NAD+ nucleotidohydrolase, EC 3.6.1.22, 3.6.1.9
   H2O + deamido-NAD(2-) <-> 2 H(+) + AMP + nicotinate beta-D-ribonucleotide  (intracellular)
   Genes: YpsIP31758_3851

13. Nicotinate-nucleotide:pyrophosphate phosphoribosyltransferase (carboxylating), EC 2.4.2.19
   2 H(+) + 5-phosphoribosyl diphosphate + quinolinate(2-) <-> diphosphate(3-) + CO(2) + nicotinate beta-D-ribonucleotide  (intracellular)
   Genes: YpsIP31758_3369 or MetaCyc_GH71_3457_MONOMER

14. Nicotinate D-ribonucleotide phosphohydrolase, EC 3.1.3.5
   nicotinate beta-D-ribonucleotide + H2O <-> beta-D-ribosylnicotinate + phosphate  (intracellular)
   Genes: YpsIP31758_1449 or YpsIP31758_3032 or YpsIP31758_3296

15. Nicotinate D-ribonucleoside:orthophosphate ribosyltransferase, EC 2.4.2.1
   H(+) + nicotinate + alpha-D-ribose 1-phosphate(2-) <-> beta-D-ribosylnicotinate + phosphate  (intracellular)
   Genes: YpsIP31758_3495

16. ATP:nicotinamide-nucleotide adenylyltransferase, EC 2.7.7.1, 2.7.7.18
   H(+) + nicotinate beta-D-ribonucleotide + ATP <-> diphosphate(3-) + deamido-NAD(2-)  (intracellular)
   Genes: YpsIP31758_2929 or MetaCyc_GH71_3006_MONOMER

17. Nicotinate D-ribonucleotide:diphosphate phosphoribosyltransferase, EC 2.4.2.11
   H(+) + nicotinate + 5-phosphoribosyl diphosphate <-> diphosphate(3-) + nicotinate beta-D-ribonucleotide  (intracellular)
   Genes: YpsIP31758_2557 or MetaCyc_GH71_2616_MONOMER

18. Nicotinamide-D-ribonucleotide amidohydrolase, EC 3.5.1.42
   H2O + beta-nicotinamide D-ribonucleotide <-> NH4(+) + nicotinate beta-D-ribonucleotide  (intracellular)

19. Nicotinamide amidohydrolase, EC 3.5.1.19
   H2O + nicotinamide <-> NH4(+) + nicotinate  (intracellular)
   Genes: YpsIP31758_1984 or MetaCyc_GH71_3274_MONOMER or MetaCyc_GH71_2029_MONOMER

20. maleamate amidohydrolase, EC 3.5.1.107
   H2O + maleamate <-> maleate(2-) + NH4(+)  (intracellular)

21. Maleate cis-trans-isomerase, EC 5.2.1.1
   fumarate(2-) <-> maleate(2-)  (intracellular)

22. NAD nucleosidase, mitochondrial, EC 3.2.2.5, 3.2.2.6, 3.5.1.-
   H2O + NAD(+) <-> H(+) + nicotinamide + ADP-D-ribose  (intracellular)

23. N-Ribosylnicotinamide:orthophosphate ribosyltransferase, EC 2.4.2.1
   H(+) + nicotinamide + alpha-D-ribose 1-phosphate(2-) <-> beta-nicotinamide D-riboside + phosphate  (intracellular)
   Genes: YpsIP31758_3495

24. Nicotinamide ribonucleotide phosphohydrolase, EC 3.1.3.5
   H2O + beta-nicotinamide D-ribonucleotide <-> beta-nicotinamide D-riboside + phosphate  (intracellular)
   Genes: YpsIP31758_1449 or YpsIP31758_3032 or YpsIP31758_3296 or MetaCyc_GH71_3111_MONOMER or MetaCyc_GH71_3384_MONOMER

25. ATP:N-ribosylnicotinamide 5'-phosphotransferase, EC 2.7.1.22
   H(+) + beta-nicotinamide D-ribonucleotide + ADP <-> beta-nicotinamide D-riboside + ATP  (intracellular)
   Genes: MetaCyc_GH71_3577_MONOMER

26. Nicotinamide D-ribonucleotide phosphoribohydrolase, EC 3.2.2.14
   H2O + beta-nicotinamide D-ribonucleotide <-> H(+) + nicotinamide + D-ribose 5-phosphate  (intracellular)

27. NADP+ 2'-phosphohydrolase, EC 3.1.3.-
   H2O + NADP(+) <-> NAD(+) + phosphate  (intracellular)

28. glycerone phosphate:iminosuccinate alkyltransferase (cyclizing), EC 2.5.1.72
   Iminoaspartate + glycerone phosphate <-> 2 H2O + quinolinate(2-) + phosphate  (intracellular)
   Genes: YpsIP31758_2865 or MetaCyc_GH71_2928_MONOMER

29. N-formylmaleamic acid amidohydrolase, EC 3.5.1.106
   H2O + N-formylmaleamate <-> H(+) + formate + maleamate  (intracellular)

Genes: YpsIP31758_3851, YpsIP31758_1128, MetaCyc_GH71_1159_MONOMER, YpsIP31758_2865, MetaCyc_GH71_2928_MONOMER, YpsIP31758_3369, MetaCyc_GH71_3457_MONOMER, YpsIP31758_1449, YpsIP31758_3032, YpsIP31758_3296, YpsIP31758_3495, YpsIP31758_2929, MetaCyc_GH71_3006_MONOMER, YpsIP31758_1154, MetaCyc_GH71_1186_MONOMER, YpsIP31758_2557, MetaCyc_GH71_2616_MONOMER, YpsIP31758_1984, MetaCyc_GH71_3274_MONOMER, MetaCyc_GH71_2029_MONOMER, MetaCyc_GH71_3950_MONOMER, MetaCyc_GH71_3577_MONOMER, MetaCyc_GH71_3111_MONOMER, MetaCyc_GH71_3384_MONOMER, YpsIP31758_2888, YpsIP31758_0137, YpsIP31758_1830, YpsIP31758_1831, MetaCyc_GH71_2959_MONOMER, MetaCyc_GH71_141_MONOMER, MetaCyc_GH71_1875_MONOMER, MetaCyc_GH71_1876_MONOMER

Subsystem: Nicotinate and nicotinamide metabolism